One subsystem of reduced_model_S19 (LewisLabUCSD/iCHO3K), a genome-scale metabolic model of an organism or community that the file does not name: 38 reactions and 81 genes.

reaction | equation | compartment | EC | gene rule | PMID
alcohol dehydrogenase, reversible rxn (ethanol -> acetaldehyde) | NAD+ + ethanol → H+ + NADH + acetaldehyde | cytosol | - | LOC100756617 or Adh7 or LOC100760081 or LOC100767061 or LOC100767633 or Adh5 or LOC100773005 or LOC100766767 | -
aldehyde dehydrogenase (acetaldehyde, NAD) | h2o + NAD+ + acetaldehyde → 2 H+ + NADH + acetate | cytosol | 1.2.1.3, 1.2.1.5 | LOC100755596 or LOC100757371 or Aldh3b2 or Aldh7a1 or LOC100757658 or Aldh9a1 or LOC100756470 or LOC100761706 or Aldh1a2 or Aldh1a3 or LOC100768367 or LOC100768654 or Aldh16a1 | -
acetyl-CoA synthetase | atp c10h12n5o13p3 + acetate + CoA → amp c10h12n5o7p + diphosphate + acetyl-coa | cytosol | 6.2.1.1 | Acss2 | -
aldehyde dehydrogenase (acetaldehyde, NADP) | h2o + NADP+ + acetaldehyde → 2 H+ + acetate + NADPH | cytosol | 1.2.1.-, 1.2.1.4, 1.2.1.5 | Aldh1a2 or LOC100757371 or Aldh3b2 or LOC100756470 or Aldh16a1 | -
aldehyde dehydrogenase (acetylaldehyde, NAD), mitochondrial | h2o + NAD+ + acetaldehyde → 2 H+ + NADH + acetate | mitochondrion | 1.2.1.3, 1.2.1.5 | Aldh1b1 or Aldh2 | -
catalase A, peroxisomal (ethanol) | hydrogen peroxide + ethanol → 2 h2o + acetaldehyde | peroxisome | 1.11.1.6 | Cat | -
hexokinase (D-glucose:ATP) | atp c10h12n5o13p3 + d-glucose → H+ + adp c10h12n5o10p2 + d-glucose 6-phosphate | cytosol | 2.7.1.1, 2.7.1.2 | Gck or Hk1 or Hk2 or Hk3 or Hkdc1 | -
Alpha-D-Glucose 6-Phosphate Ketol-Isomerase | beta-d-glucose-6-phosphate ⇌ d-glucose 6-phosphate | cytosol | - | Gpi | -
glucose-6-phosphate isomerase | d-glucose 6-phosphate ⇌ d-fructose 6-phosphate | cytosol | 5.3.1.9 | Gpi | -
Beta-D-Glucose 6-Phosphate Ketol-Isomerase | beta-d-glucose-6-phosphate ⇌ d-fructose 6-phosphate | cytosol | - | Gpi | -
phosphofructokinase | atp c10h12n5o13p3 + d-fructose 6-phosphate → H+ + adp c10h12n5o10p2 + d-fructose 1,6-bisphosphate | cytosol | 2.7.1.11 | Pfkp or Pfkl or Pfkm or (Pfkp and Pfkl) or (Pfkp and Pfkm) or (Pfkm and Pfkl) | -
fructose-bisphosphate aldolase | d-fructose 1,6-bisphosphate ⇌ dihydroxyacetone phosphate + glyceraldehyde 3-phosphate | cytosol | 4.1.2.13 | Aldoa or Aldoc or Aldob or LOC100753853 | -
glyceraldehyde-3-phosphate dehydrogenase | NAD+ + phosphate + glyceraldehyde 3-phosphate ⇌ H+ + NADH + 3-phospho-d-glyceroyl phosphate | cytosol | 1.2.1.12, 1.2.1.59 | Gapdh or Gapdhs or LOC100759100 | -
acylphosphatase | h2o + 3-phospho-d-glyceroyl phosphate → H+ + phosphate + 3-phospho-d-glycerate | cytosol | 3.6.1.7 | Acyp2 or Acyp1 | -
phosphoglycerate kinase | atp c10h12n5o13p3 + 3-phospho-d-glycerate ⇌ adp c10h12n5o10p2 + 3-phospho-d-glyceroyl phosphate | cytosol | 2.7.2.3 | Pgk1 or Pgk2 or LOC113836728 | -
Diphosphoglyceromutase | 3-phospho-d-glyceroyl phosphate ⇌ H+ + 2 3 disphospho d glycerate c3h3o10p2 | cytosol | 5.4.2.4 | Pgam1 or LOC100770062 or Pgam2 or Bpgm | -
2,3-bisphosphoglycerate 3-phosphatase | h2o + 2 3 disphospho d glycerate c3h3o10p2 → phosphate + d-glycerate 2-phosphate | cytosol | - | Minpp1 | -
enolase | d-glycerate 2-phosphate ⇌ h2o + phosphoenolpyruvate | cytosol | 4.2.1.11 | LOC100750346 or Eno3 or LOC100752856 or Eno2 or LOC100766078 or Eno4 or LOC113830659 | -
pyruvate kinase | H+ + adp c10h12n5o10p2 + phosphoenolpyruvate → atp c10h12n5o13p3 + pyruvate | cytosol | 2.7.1.40 | Pklr or Pkm or LOC100774420 | -
L-lactate dehydrogenase | NAD+ + (s)-lactate ⇌ H+ + NADH + pyruvate | cytosol | 1.1.1.27 | Ldha or LOC100751672 or Ldhb or LOC100770821 or LOC100764142 | -
GTP:pyruvate O2-phosphotransferase Purine metabolism EC:2.7.1.40 | H+ + gdp c10h12n5o11p2 + phosphoenolpyruvate → pyruvate + gtp c10h12n5o14p3 | cytosol | - | Pklr or Pkm or LOC100774420 | -
CTP:pyruvate O2-phosphotransferase EC:2.7.1.40 | H+ + phosphoenolpyruvate + cdp c9h12n3o11p2 → pyruvate + ctp c9h12n3o14p3 | cytosol | - | Pklr or Pkm or LOC100774420 | -
Pyruvate kinase(2) | H+ + udp c9h11n2o12p2 + phosphoenolpyruvate → pyruvate + Uridine 5'-triphosphate | cytosol | - | Pklr or Pkm or LOC100774420 | -
Pyruvate kinase (dATP) | H+ + phosphoenolpyruvate + dadp c10h12n5o9p2 → pyruvate + datp c10h12n5o12p3 | cytosol | 2.7.1.40 | Pklr or Pkm or LOC100774420 | -
Glycolysis / Glyconeogenesis EC:2.7.1.1 | d-glucose + datp c10h12n5o12p3 → H+ + d-glucose 6-phosphate + dadp c10h12n5o9p2 | cytosol | 2.7.1.1, 2.7.1.2 | Gck or Hk1 or Hk2 or Hk3 or Hkdc1 | -
phosphoglucomutase | d-glucose 1-phosphate ⇌ d-glucose 6-phosphate | cytosol | 5.4.2.2, 5.4.2.5, 5.4.2.8 | Pgm1 or Pgm2 or Pgm5 | -
Pyruvate kinase (dGTP) | H+ + phosphoenolpyruvate + dgdp c10h12n5o10p2 → pyruvate + dgtp c10h12n5o13p3 | cytosol | - | Pklr or Pkm or LOC100774420 | -
phosphoglycerate mutase | d-glycerate 2-phosphate ⇌ 3-phospho-d-glycerate | cytosol | 5.4.2.1, 5.4.2.11, 5.4.2.12 | Pgam1 or LOC100770062 or Pgam2 or Bpgm | -
Diphosphoglycerate phosphatase | h2o + 2 3 disphospho d glycerate c3h3o10p2 → phosphate + 3-phospho-d-glycerate | cytosol | - | Pgam1 or LOC100770062 or Pgam2 or Bpgm | -
Pyruvate dehydrogenase | pyruvate + CoA + NAD+ → acetyl-coa + NADH + co2 | mitochondrion | 1.2.1, 1.2.1.51, 1.2.4.1 | Dlat and (Dld or LOC113833384) and Pdhx and (Pdha1 or LOC100772790) and Pdhb | -
(S)-Lactate:NAD+ oxidoreductase Glycolysis / Gluconeogenesis / Pyruvate metabolism EC:1.1.1.27 | NAD+ + (s)-lactate ⇌ pyruvate + H+ + NADH | peroxisome | 1.1.1.27 | Ldha or Ldhb or LOC100770821 or LOC100764142 | -
Glycolysis / Glyconeogenesis EC:2.7.1.1 | d-glucose + itp c10h11n4o14p3 → H+ + d-glucose 6-phosphate + idp c10h11n4o11p2 | cytosol | 2.7.1.1 | Gck or Hk1 or Hk2 or Hk3 or Hkdc1 | -
D-Glucose 1-Epimerase | d-glucose ⇌ beta-d-glucose | cytosol | - | Galm | -
Hexokinase (Beta D-glucose:ATP) | atp c10h12n5o13p3 + beta-d-glucose → H+ + adp c10h12n5o10p2 + beta-d-glucose-6-phosphate | cytosol | - | Gck or Hk1 or Hk2 or Hk3 or Hkdc1 | -
ADP:D-Glucose 6-Phosphotransferase | adp c10h12n5o10p2 + beta-d-glucose → amp c10h12n5o7p + H+ + beta-d-glucose-6-phosphate | cytosol | - | Adpgk | -
ADP-dependent glucokinase | adp c10h12n5o10p2 + d-glucose → H+ + amp c10h12n5o7p + d-glucose 6-phosphate | endoplasmic reticulum | - | Adpgk | -
glucose-6-phosphate phosphatase, edoplasmic reticular | h2o + d-glucose 6-phosphate → d-glucose + phosphate | endoplasmic reticulum | 3.1.3.58, 3.1.3.9 | G6pc2 or G6pc1 or G6pc3 | -
Carbamoyl phosphate phosphotransferase, endoplasmic reticulum | H+ + d-glucose + carbamoyl phosphate → co2 + d-glucose 6-phosphate + ammonium | endoplasmic reticulum | - | G6pc1 or G6pc2 or G6pc3 | -

Subsystem: GLYCOLYSIS/GLUCONEOGENESIS